EMBL GEMs Rhodobacter sphaeroides ATCC 17025: Polyprenyl Metabolism
Organism: Rhodobacter sphaeroides ATCC 17025
5 reactions and 2 genes.
The model file names no subsystems; reactions are grouped by the subsystem or pathway that their identifiers have in BiGG, VMH, KEGG or MetaCyc, so a group may be only a fragment of its pathway.

1. DCPDPS
   Farnesyl diphosphate + 7 Isopentenyl diphosphate => 7 Diphosphate + (E,E,E,E,E,E,E,Z,Z) Decaprenyl diphosphate  (cytosol)

2. UDPDPS2
   Isopentenyl diphosphate + (E,E,E,E,E,E,E,Z,Z) Decaprenyl diphosphate => Diphosphate + Undecaprenyl diphosphate  (cytosol)
   Genes: WP_085996617.1

3. Decaprenyl synthase (DPPS), EC 2.5.1.91
   Farnesyl diphosphate + 7 Isopentenyl diphosphate => 7 Diphosphate + All trans Decaprenyl diphosphate  (cytosol)
   Genes: WP_085996617.1

4. Undecaprenyl-diphosphate synthase (UDPDPS)
   Isopentenyl diphosphate + All trans Decaprenyl diphosphate => Diphosphate + Undecaprenyl diphosphate  (cytosol)
   Genes: WP_085996617.1

5. 2C-methyl-D-erythritol 2,4 cyclodiphosphate dehydratase (MECDPDH)
   2-C-methyl-D-erythritol 2,4-cyclodiphosphate + H+ => 1-hydroxy-2-methyl-2-(E)-butenyl 4-diphosphate + H2O  (cytosol)
   Genes: WP_011908874.1